Pathway: Methane metabolism - Rhodococcus sp. RCBS9
KEGG pathway rhrc00680
Organism: Rhodococcus sp. RCBS9 (Prokaryotes > Bacteria > Actinomycetota > Rhodococcus)
The steps and any description are KEGG's general ones. This genome's genes are matched to them by orthology.
Only part of this genome's gene assignments is listed here.
Class: Metabolism > Energy metabolism

[Serine biosynthesis, glycerate-3P => serine (module M00020, complete in this genome)]
Step 1: 3-Phospho-D-glycerate => 3-Phosphonooxypyruvate. 3-Phospho-D-glycerate + NAD+ <=> 3-Phosphonooxypyruvate + NADH + H+ (R01513, EC 1.1.1.95). Catalysed by D-3-phosphoglycerate dehydrogenase / 2-oxoglutarate reductase: serA (P0M12_24010).
Step 2: 3-Phosphonooxypyruvate => O-Phospho-L-serine. O-Phospho-L-serine + 2-Oxoglutarate <=> 3-Phosphonooxypyruvate + L-Glutamate (R04173, EC 2.6.1.52). Catalysed by phosphoserine aminotransferase: serC (P0M12_05150).
Step 3: O-Phospho-L-serine => L-Serine. O-Phospho-L-serine + H2O <=> L-Serine + Orthophosphate (R00582, EC 3.1.3.3). Catalysed by phosphoserine phosphatase: serB (P0M12_23800).

[Further reactions]
* 2-Phospho-D-glycerate <=> Phosphoenolpyruvate. 2-Phospho-D-glycerate <=> Phosphoenolpyruvate + H2O (R00658, EC 4.2.1.11). Catalysed by enolase 1/2/3: eno (P0M12_03485).
* Phosphoenolpyruvate => Oxaloacetate. Orthophosphate + Oxaloacetate <=> H2O + Phosphoenolpyruvate + CO2 (R00345, EC 4.1.1.31). Catalysed by phosphoenolpyruvate carboxylase: ppc (P0M12_26870).
* Acetyl phosphate <=> Acetyl-CoA. Acetyl-CoA + Orthophosphate <=> CoA + Acetyl phosphate (R00230, EC 2.3.1.8). Catalysed by phosphate acetyltransferase: pta (P0M12_19715).
* (2S)-Lactyl-2-diphospho-5'-guanosine + 7,8-Didemethyl-8-hydroxy-5-deazariboflavin => Coenzyme F420-0. 7,8-Didemethyl-8-hydroxy-5-deazariboflavin + (2S)-Lactyl-2-diphospho-5'-guanosine <=> Coenzyme F420-0 + GMP (R09398, EC 2.7.8.28). Catalysed by LPPG:FO 2-phospho-L-lactate transferase: cofD (P0M12_23030).
* Glycerone phosphate <=> D-Fructose 1,6-bisphosphate. D-Fructose 1,6-bisphosphate <=> Glycerone phosphate + D-Glyceraldehyde 3-phosphate (R01068, EC 4.1.2.13). Catalysed by fructose-bisphosphate aldolase, class II: fbaA (P0M12_19405).
* D-Fructose 1,6-bisphosphate => D-Fructose 6-phosphate. D-Fructose 1,6-bisphosphate + H2O <=> D-Fructose 6-phosphate + Orthophosphate (R00762, EC 3.1.3.11). Catalysed by fructose-1,6-bisphosphatase II: glpX (P0M12_03260).
* Enolpyruvoyl-2-diphospho-5'-guanosine + 7,8-Didemethyl-8-hydroxy-5-deazariboflavin => Dehydro coenzyme F420-0. Enolpyruvoyl-2-diphospho-5'-guanosine + 7,8-Didemethyl-8-hydroxy-5-deazariboflavin <=> GMP + Dehydro coenzyme F420-0 (R12648, EC 2.7.8.28). Catalysed by LPPG:FO 2-phospho-L-lactate transferase: cofD.

[Modules complete in this genome]
* Serine biosynthesis, glycerate-3P => serine (M00020)
